One subsystem of GCA_002222615.2 (dienerlab/2026_strain_course), a genome-scale metabolic model of an organism or community that the file does not name: 3 reactions and 3 genes.

- Acetyl-CoA + Glycine ⇌ CoA + 2-Amino-acetoacetate in the cytosol. Acetyl-CoA:glycine C-acetyltransferase (EC 2.3.1.29), encoded by CP022412_2_2671 or CP022412_2_2968.
- Acetyl-CoA + Glycine ⇌ CoA + L-2-Amino-acetoacetate in the cytosol. Acetyl-CoA:glycine C-acetyltransferase (EC 2.3.1.29), encoded by CP022412_2_2671 or CP022412_2_2968. KEGG R00371; MetaNetX MNXR100313.
- NAD + L-Threonine → H+ + NADH + L-2-Amino-acetoacetate in the cytosol. L-Threonine:NAD+ oxidoreductase (EC 1.1.1.103), encoded by CP022412_2_1127. KEGG R01465; MetaNetX MNXR103402.

Genes: CP022412_2_2671, CP022412_2_2968, CP022412_2_1127

Subsystem: L-threonine degradation II